One subsystem of iAC560 (opencobra/m_model_collection), a genome-scale metabolic model of Leishmania major strain Friedlin: 3 reactions and 3 genes.
The model file names no subsystems; reactions are grouped by the subsystem or pathway that their identifiers have in BiGG, VMH, KEGG or MetaCyc, so a group may be only a fragment of its pathway.

1. Indole-3-pyruvate carboxylase, EC 4.1.1.43, 4.1.1.74
   Indolepyruvate + H <-> Indole 3 acetaldehyde + CO2  (cytosol)
   Genes: LmjF34.3250

2. phenylalanine transaminase, EC 2.6.1.1, 2.6.1.5, 2.6.1.57
   2 Oxoglutarate + L Phenylalanine <-> L Glutamate + Phenylpyruvate  (cytosol)
   Genes: LmjF35.0820 or LmjF36.2360

3. tyrosine transaminase, EC 2.6.1.1, 2.6.1.5, 2.6.1.57
   2 Oxoglutarate + L Tyrosine <-> L Glutamate + 3 4 Hydroxyphenyl pyruvate  (cytosol)
   Genes: LmjF36.2360 or LmjF35.0820

Subsystem: Tyrosine, Tryptophan, and Phenylalanine Metabolism